AGORA2 Serratia rubidaea NBRC 103169: Starch and sucrose metabolism
Organism: Serratia rubidaea NBRC 103169
18 reactions and 11 genes.

reaction | equation | compartment | EC | gene rule | PMID
Amylomaltase (maltotriose) | Maltose + maltotriose => D-glucose + Maltotetraose | cytosol | 2.4.1.25 | SR2_RS18950 | -
beta-glucosidase (methyl-alpha-D-glucoside) | H2O + alpha-Methyl-D-glucoside <=> D-glucose + methanol | cytosol | 3.2.1.21 | SR2_RS09435 or SR2_RS19785 | -
beta-glucosidase | H2O + beta-Methylglucoside <=> D-glucose + methanol | cytosol | 3.2.1.21 | SR2_RS09435 or SR2_RS19785 | -
Amylomaltase (maltotetraose) | Maltose + Maltotetraose => D-glucose + maltopentaose | cytosol | 2.4.1.25 | SR2_RS18950 | -
Amylomaltase (maltopentaose) | Maltose + maltopentaose => D-glucose + Maltohexaose | cytosol | 2.4.1.25 | SR2_RS18950 | -
Amylomaltase (maltohexaose) | Maltose + Maltohexaose => D-glucose + maltoheptaose | cytosol | 2.4.1.25 | SR2_RS18950 | -
Maltodextrin phosphorylase (maltoheptaose) | maltoheptaose + phosphate <=> D-Glucose 1-phosphate + Maltohexaose | cytosol | 2.4.1.1 | SR2_RS18955 | -
Maltodextrin phosphorylase (maltopentaose) | maltopentaose + phosphate <=> D-Glucose 1-phosphate + Maltotetraose | cytosol | 2.4.1.1 | SR2_RS18955 | -
Maltodextrin phosphorylase (maltohexaose) | Maltohexaose + phosphate <=> D-Glucose 1-phosphate + maltopentaose | cytosol | 2.4.1.1 | SR2_RS18955 | -
1,4-beta-D-Glucan glucohydrolase | cellobiose + H2O => 2 D-glucose | cytosol | 3.2.1.21 | SR2_RS09435 or SR2_RS19785 | -
beta-fructofuranosidase | H2O + Sucrose 6-phosphate => D-Fructose + D-Glucose 6-phosphate | cytosol | 3.2.1.26 | - | -
alpha,alpha-trehalose-phosphate synthase (UDP-forming) | D-Glucose 6-phosphate + UDPglucose => H+ + alpha,alpha-Trehalose 6-phosphate + UDP | cytosol | 2.4.1.15 | SR2_RS12880 | -
trehalose-6-phosphate hydrolase | H2O + alpha,alpha-Trehalose 6-phosphate => D-Glucose 6-phosphate + D-glucose | cytosol | 3.2.1.93 | SR2_RS12395 | -
glycogen phosphorylase | Glycogen + phosphate => D-Glucose 1-phosphate | cytosol | - | SR2_RS18955 | -
Alpha-Glucosidase | H2O + Maltose => 2 D-glucose | cytosol | 3.2.1.20 | (SR2_RS02730 or SR2_RS14870) or SR2_RS15975 | -
maltose-6-phosphate hydrolase | H2O + Maltose 6-phosphate => D-Glucose 6-phosphate + D-glucose | cytosol | 3.2.1.122 | - | -
maltose O-acetyltransferase | Acetyl-CoA + Maltose <=> Acetyl-maltose + CoA | cytosol | 2.3.1.79 | SR2_RS17290 | -
UDPglucose Pyrophosphohydrolase | H2O + UDPglucose => D-Glucose 1-phosphate + 2 H+ + UMP | cytosol | 3.6.1.45, 3.6.1.8, 3.6.1.9 | SR2_RS15515 | -